Prevotella ruminicola (ewi-byte/CowmunityModel): Glycerophospholipid metabolism
Organism: an organism or community that the file does not name
3 reactions and 3 genes.
The model file names no subsystems; reactions are grouped by the subsystem or pathway that their identifiers have in BiGG, VMH, KEGG or MetaCyc, so a group may be only a fragment of its pathway.

reaction | equation | compartment | EC | gene rule | PMID
rxn00539_c0: ethanolamine ammonia lyase acetaldehyde forming | Aminoethanol => NH3 + Acetaldehyde | cytosol_0 | 4.3.1.7 | fig|81582.3.peg.620 | -
rxn01479_c0: CTP:ethanolamine-phosphate cytidylyltransferase | CTP + Phosphoethanolamine <=> PPi + CDPethanolamine | cytosol_0 | 2.7.7.14 | fig|81582.3.peg.1486 | -
rxn05919_c0: Acyl-CoA:glycerone-phosphate O-acyltransferase | Glycerone-phosphate + Acyl-CoA <=> CoA + Acylglycerone phosphate | cytosol_0 | 2.3.1.42 | fig|81582.3.peg.231 | -

Genes: fig|81582.3.peg.620, fig|81582.3.peg.1486, fig|81582.3.peg.231